A KEGG organism pathway
Organism: Yoonia rhodophyticola (Prokaryotes > Bacteria > Alphaproteobacteria > Yoonia)
Derived from the reference map by orthology, which does not show that the pathway is active here.
Only part of this genome's gene assignments is listed here.

Reactions:
Links S,S-Dimethyl-beta-propiothetin and Acrylic acid + Dimethyl sulfide. S,S-Dimethyl-beta-propiothetin <=> Dimethyl sulfide + Acrylic acid (R02574, EC 4.4.1.3). Catalysed by dimethylpropiothetin dethiomethylase: dddP (AABB31_13210).

The pathway described above: Sulfur cycle - Yoonia rhodophyticola
KEGG pathway yrh01320
Class: Pathway map
